Lysine degradation in Mannheimia haemolytica M42548
Subsystem of Path2Models BMID000000142234, a genome-scale metabolic model of Mannheimia haemolytica M42548. It holds 2 reactions and 2 genes.
The model assigns no subsystems; reactions are grouped by the KEGG pathway of their KEGG reaction, so a group may be only a fragment of its pathway. Arrows are two-way because the pipeline did not curate directions.

- 2 H(+) + 2-oxoadipate(2-) + Enzyme N6-(lipoyl)lysine <=> CO(2) + [Dihydrolipoyllysine-residue succinyltransferase] S-glutaryldihydrolipoyllysine in the intracellular. 2-Oxoadipate:lipoamde 2-oxidoreductase(decarboxylating and acceptor-succinylating) (EC 1.2.4.2), encoded by MHH_c18300.
- dihydrolipoylprotein + glutaryl-CoA(5-) <=> CoA + [Dihydrolipoyllysine-residue succinyltransferase] S-glutaryldihydrolipoyllysine in the intracellular. Glutaryl-CoA:dihydrolipoamide S-succinyltransferase (EC 2.3.1.61), encoded by MHH_c18290.